One subsystem of 35790.36 (emmamglass/PATHGENN), a genome-scale metabolic model of Rickettsia japonica: 3 reactions and 4 genes.
The model file names no subsystems; reactions are grouped by the subsystem or pathway that their identifiers have in BiGG, VMH, KEGG or MetaCyc, so a group may be only a fragment of its pathway.
Identifiers like rhe:Rh054_04400 are KEGG genes, often of other species, which seem to stand in for this genome's matching genes.

1. 4-Hydroxybenzoate Carboxy-Lyase (Phenol-Forming), EC 4.1.1.61
   4-Hydroxybenzoate + H+ → Phenol + CO2  (cytosol)
   Genes: rhe:Rh054_04400

2. vanillin:NAD oxidoreductase, EC 1.2.1.67
   Vanillin + H2O + NAD ⇌ Vanillate + NADH + 2 H+  (cytosol)
   Genes: pstg:E8M01_18255

3. Acylamide aminohydrolase, EC 3.5.1.4
   Benzamide + H2O → Benzoate + NH3  (cytosol)
   Genes: lagg:B0E33_10030 or vei:Veis_0353

Genes: rhe:Rh054_04400, pstg:E8M01_18255, lagg:B0E33_10030, vei:Veis_0353

Subsystem: Aminobenzoate degradation